AGORA2 Blautia nov ERR2230061: Valine, leucine, and isoleucine metabolism
Organism: Blautia nov ERR2230061
20 reactions and 14 genes.

1. (R)-2,3-Dihydroxy-3-methylpentanoate:NADP+ oxidoreductase, EC 1.1.1.86
   (R)-2,3-Dihydroxy-3-methylpentanoate + NADP+ <=> (R)-3-Hydroxy-3-methyl-2-oxopentanoate + H+ + NADPH  (cytosol)
   Genes: ERR2230061.contigs.RAST.CDS.1578

2. (S)-2-Aceto-2-hydroxybutanoate isomerase, EC 1.1.1.86, 5.4.99.3
   (S)-2-Aceto-2-hydroxybutanoate <=> (R)-3-Hydroxy-3-methyl-2-oxopentanoate  (cytosol)
   Genes: ERR2230061.contigs.RAST.CDS.1578

3. dihydroxy-acid dehydratase (2,3-dihydroxy-3-methylbutanoate), EC 4.2.1.9
   (R)-2,3-Dihydroxy-3-methylbutanoate => 3-methyl-2-oxobutanoate + H2O  (cytosol)
   Genes: ERR2230061.contigs.RAST.CDS.203

4. 3-methyl-2-oxobutanoate synthase, EC 2.3.3.13, 4.1.3.12
   3-Carboxy-3-hydroxy-4-methylpentanoate + CoA + H+ <=> 3-methyl-2-oxobutanoate + Acetyl-CoA + H2O  (cytosol)
   Genes: ERR2230061.contigs.RAST.CDS.1564 or ERR2230061.contigs.RAST.CDS.2415

5. Valine Transaminase, EC 2.6.1.42, 2.6.1.6
   2-Oxoglutarate + L-valine <=> 3-methyl-2-oxobutanoate + L-glutamate  (cytosol)
   Genes: ERR2230061.contigs.RAST.CDS.1392

6. Isoleucine Transaminase, EC 2.6.1.42
   2-Oxoglutarate + L-isoleucine <=> 3-methyl-2-oxopentanoate + L-glutamate  (cytosol)
   Genes: ERR2230061.contigs.RAST.CDS.1392

7. 2-oxoisovalerate dehydrogenase (acylating; 3-methyl-2-oxopentanoate), EC 1.2.1.25
   3-methyl-2-oxopentanoate + CoA + NAD+ => 2-methylbutanoyl-CoA(4-) + CO2 + NADH  (cytosol)

8. Leucine Transaminase, EC 2.6.1.42, 2.6.1.6, 2.6.1.67
   2-Oxoglutarate + L-leucine <=> 4-methyl-2-oxopentanoate + L-glutamate  (cytosol)
   Genes: ERR2230061.contigs.RAST.CDS.1392

9. 2-oxoisovalerate dehydrogenase (acylating; 4-methyl-2-oxopentaoate), EC 1.2.1.25
   4-methyl-2-oxopentanoate + CoA + NAD+ <=> CO2 + Isovaleryl-CoA + NADH  (cytosol)

10. Dihydroxy-acid dehydratase (2,3-dihydroxy-3-methylpentanoate), EC 4.2.1.9
   (R)-2,3-Dihydroxy-3-methylpentanoate => 3-methyl-2-oxopentanoate + H2O  (cytosol)
   Genes: ERR2230061.contigs.RAST.CDS.203

11. 3-isopropylmalate dehydrogenase (EC 1.1.1.85)
   3-Carboxy-2-hydroxy-4-methylpentanoate + NAD+ <=> 3-Carboxy-4-methyl-2-oxopentanoate + H+ + NADH  (cytosol)
   Genes: ERR2230061.contigs.RAST.CDS.204

12. 3-isopropylmalate dehydratase, EC 4.2.1.33
   3-Carboxy-2-hydroxy-4-methylpentanoate <=> 2-Isopropylmaleate + H2O  (cytosol)
   Genes: ERR2230061.contigs.RAST.CDS.1575 or ERR2230061.contigs.RAST.CDS.1576 or (ERR2230061.contigs.RAST.CDS.1575 and ERR2230061.contigs.RAST.CDS.1576)

13. 2-isopropylmalate hydratase, EC 4.2.1.33
   2-Isopropylmaleate + H2O <=> 3-Carboxy-3-hydroxy-4-methylpentanoate  (cytosol)
   Genes: ERR2230061.contigs.RAST.CDS.1575 or ERR2230061.contigs.RAST.CDS.1576 or (ERR2230061.contigs.RAST.CDS.1576 and ERR2230061.contigs.RAST.CDS.1575)

14. ketol-acid reductoisomerase (2,3-dihydroxy-3-methylbutanoate), EC 1.1.1.86
   (R)-2,3-Dihydroxy-3-methylbutanoate + NADP+ <=> (S)-2-Acetolactate + H+ + NADPH  (cytosol)
   Genes: ERR2230061.contigs.RAST.CDS.1578

15. 2-Acetolactate pyruvate-lyase (carboxylating), EC 2.2.1.6
   (S)-2-Acetolactate + Thiamine diphosphate <=> Hydroxy ethyl Thiamin diphosphate + Pyruvate  (cytosol)
   Genes: (ERR2230061.contigs.RAST.CDS.1579 or ERR2230061.contigs.RAST.CDS.4021) and (ERR2230061.contigs.RAST.CDS.202 or ERR2230061.contigs.RAST.CDS.4022 or ERR2230061.contigs.RAST.CDS.2764)

16. (S)-2-Aceto-2-hydroxybutanoate pyruvate-lyase (carboxylating), EC 2.2.1.6
   2-Oxobutanoate + Hydroxy ethyl Thiamin diphosphate <=> (S)-2-Aceto-2-hydroxybutanoate + Thiamine diphosphate  (cytosol)
   Genes: (ERR2230061.contigs.RAST.CDS.4021 or ERR2230061.contigs.RAST.CDS.1579) and (ERR2230061.contigs.RAST.CDS.2764 or ERR2230061.contigs.RAST.CDS.4022 or ERR2230061.contigs.RAST.CDS.202)

17. pyruvatethiamin diphosphate acetaldehydetransferase, EC 2.2.1.6
   H+ + Pyruvate + Thiamine diphosphate => CO2 + Hydroxy ethyl Thiamin diphosphate  (cytosol)
   Genes: (ERR2230061.contigs.RAST.CDS.4021 or ERR2230061.contigs.RAST.CDS.1579) and (ERR2230061.contigs.RAST.CDS.202 or ERR2230061.contigs.RAST.CDS.4022 or ERR2230061.contigs.RAST.CDS.2764)

18. (S)-2-Acetolactate isomerase, EC 5.4.99.3, 1.1.1.86
   (S)-2-Acetolactate <=> 2-Oxo-3-hydroxyisovalerate  (cytosol)
   Genes: ERR2230061.contigs.RAST.CDS.1578

19. ketol-acid reductoisomerase (2,3-dihydroxy-3-methylbutanoate), EC 1.1.1.86
   (R)-2,3-Dihydroxy-3-methylbutanoate + NADP+ <=> 2-Oxo-3-hydroxyisovalerate + H+ + NADPH  (cytosol)
   Genes: ERR2230061.contigs.RAST.CDS.1578

20. methylmalonate-semialdehyde dehydrogenase (propanol), EC 1.2.1.27
   CoA + NAD+ + Propanal => H+ + NADH + Propanoyl-CoA  (cytosol)
   Genes: ERR2230061.contigs.RAST.CDS.4219

Genes: ERR2230061.contigs.RAST.CDS.1578, ERR2230061.contigs.RAST.CDS.1564, ERR2230061.contigs.RAST.CDS.2415, ERR2230061.contigs.RAST.CDS.4021, ERR2230061.contigs.RAST.CDS.1579, ERR2230061.contigs.RAST.CDS.2764, ERR2230061.contigs.RAST.CDS.4022, ERR2230061.contigs.RAST.CDS.202, ERR2230061.contigs.RAST.CDS.203, ERR2230061.contigs.RAST.CDS.1392, ERR2230061.contigs.RAST.CDS.204, ERR2230061.contigs.RAST.CDS.1575, ERR2230061.contigs.RAST.CDS.1576, ERR2230061.contigs.RAST.CDS.4219